07_mko_biomass_model (xinlia/BuildGEM): Methane metabolism
Organism: Methylomonas koyamae
11 reactions.
The model file names no subsystems; reactions are grouped by the subsystem or pathway that their identifiers have in BiGG, VMH, KEGG or MetaCyc, so a group may be only a fragment of its pathway.

1. Particulate methane monooxygenase (PMMO), EC 1.14.18.3
   Methane [periplasm] + O2 [periplasm] + Ubiquinol-8 [membrane] -> Methanol [periplasm] + H2O [periplasm] + Ubiquinone-8 [membrane]

2. Methanol dehydrogenase (MeDH), EC 1.1.2.7
   2 Ferricytochrome c + Methanol -> Formaldehyde + 2 Ferrocytochrome C + 2 H+  (periplasm)

3. 8-tetrahydromethanopterin hydro-lyase (FAE), EC 4.2.1.147, 4.3.-.-
   5,6,7,8-tetrahydromethanopterin + Formaldehyde -> 5,10-Methylenetetrahydromethanopterin + H2O  (cytosol)

4. methylene-tetrahydromethanopterin dehydrogenase (MTD), EC 1.5.1.-
   NADP+ + 5,10-Methylenetetrahydromethanopterin -> 5,10-Methenyltetrahydromethanopterin + NADPH  (cytosol)

5. methenyltetrahydromethanopterin cyclohydrolase (MCH), EC 3.5.4.27
   5,10-Methenyltetrahydromethanopterin + H2O <-> 5-Formyl-5,6,7,8-tetrahydromethanopterin + H+  (cytosol)

6. 3-hexulose-6-phosphate isomerase (H6PI), EC 5.3.1.27
   Arabino-3-hexulose-6-P <-> Beta-D-Fructose 6-phosphate  (cytosol)

7. glycine hydroxymethyltransferase (GHMT1), EC 2.1.2.-, 2.1.2.1
   L-Serine + 5,6,7,8-tetrahydromethanopterin -> 5,10-Methylenetetrahydromethanopterin + H2O + Glycine  (cytosol)

8. formylmethanofuran--tetrahydromethanopterin N-formyltransferase (FTR), EC 2.3.1.101
   Formylmethanofuran + 5,6,7,8-tetrahydromethanopterin -> Methanofuran + 5-Formyl-5,6,7,8-tetrahydromethanopterin  (cytosol)

9. formylmethanofuran:ferredoxin oxidoreductase (FWDf), EC 1.2.99.5
   CO2 + 2 Reduced ferredoxin + Methanofuran + 2 H+ -> 2 Oxidized ferredoxin + Formylmethanofuran + H2O  (cytosol)

10. formylmethanofuran dehydrogenase (FWD), EC 1.2.99.5
   Formylmethanofuran + H2O <-> Formate + Methanofuran  (cytosol)

11. Formate dehydrogenase (FDH), EC 1.2.1.2
   NAD+ + Formate -> NADH + CO2 + H+  (cytosol)